1280.0 (lanl/friendlyNets): Amino sugar and nucleotide sugar metabolism
Organism: Staphylococcus aureus
15 reactions and 16 genes.
The model file names no subsystems; reactions are grouped by the subsystem or pathway that their identifiers have in BiGG, VMH, KEGG or MetaCyc, so a group may be only a fragment of its pathway.

reaction | equation | compartment | EC | gene rule | PMID
rxn01322_c0: N-Acetylneuraminate pyruvate-lyase (N-acetyl-D-mannosamine-forming) | Neu5Ac <=> N-Acetyl-D-mannosamine + Pyruvate | cytosol | 2.7.1.59, 4.1.3.3, 4.2.1.66 | WP_001030738.1 | -
rxn01951_c0: ATP:N-acyl-D-mannosamine 6-phosphotransferase | ATP + N-Acetyl-D-mannosamine => N-Acetylmannosamine 6-phosphate + ADP + H+ | cytosol | 2.7.1.60 | WP_000291445.1 | -
rxn01506_c0: N-Acetyl-D-glucosamine 6-phosphate 2-epimerase | N-Acetyl-D-glucosamine 6-phosphate <=> N-Acetylmannosamine 6-phosphate | cytosol | 5.1.3.9 | WP_000936720.1 | -
rxn08044_c0: N-acetylmuramate 6-phosphate hydro-lyase (N-acetyl-D-glucosamine 6-phosphate forming) | MurNAc 6-phosphate + H2O <=> D-Lactate + H+ + N-Acetyl-D-glucosamine 6-phosphate | cytosol | 4.2.1.126 | WP_000432017.1 | -
rxn01484_c0: N-Acetyl-D-glucosamine-6-phosphate amidohydrolase | N-Acetyl-D-glucosamine 6-phosphate + H2O <=> Acetate + D-Glucosamine phosphate | cytosol | 3.5.1.25 | WP_001292245.1 | -
rxn00552_c0: D-glucosamine-6-phosphate aminohydrolase (ketol isomerizing) | H2O + D-Glucosamine phosphate => NH3 + D-fructose-6-phosphate | cytosol | 3.5.99.6 | WP_000866415.1 | -
rxn01485_c0: D-Glucosamine 1-phosphate 1,6-phosphomutase | D-Glucosamine1-phosphate <=> D-Glucosamine phosphate | cytosol | 5.4.2.10 | WP_001795457.1 or WP_000521491.1 | -
rxn02285_c0: UDP-N-acetylmuramate:NADP+ oxidoreductase | NADP + UDP-MurNAc <=> UDP-N-acetylglucosamine enolpyruvate + NADPH + H+ | cytosol | 1.1.1.158, 1.3.1.98 | WP_000608440.1 | -
rxn03638_c0: Acetyl-CoA:D-glucosamine-1-phosphate N-acetyltransferase | D-Glucosamine1-phosphate + Acetyl-CoA => N-Acetyl-D-glucosamine1-phosphate + CoA + H+ | cytosol | 2.3.1.157 | WP_001252529.1 and WP_001252529.1 | -
rxn00293_c0: UTP:N-acetyl-alpha-D-glucosamine-1-phosphate uridylyltransferase | UTP + N-Acetyl-D-glucosamine1-phosphate => PPi + UDP-N-acetylglucosamine | cytosol | 2.7.7.23 | WP_000884739.1 or (WP_001252529.1 and WP_001252529.1) | -
rxn00292_c0: UDP-N-acetyl-D-glucosamine 2-epimerase | H2O + UDP-N-acetylglucosamine => UDP + N-Acetyl-D-mannosamine | cytosol | 3.2.1.183, 5.1.3.14 | WP_000723454.1 or WP_000723418.1 | -
rxn00297_c0: UDP-N-acetyl-D-glucosamine 2-epimerase | UDP-N-acetylglucosamine <=> UDP-N-acetyl-D-mannosamine | cytosol | 5.1.3.14 | WP_000723454.1 or WP_000723418.1 | -
rxn02377_c0: UDP-N-acetyl-D-mannosamine:NAD+ 1-oxidoreductase | H2O + 2 NAD + UDP-N-acetyl-D-mannosamine <=> UDP-N-acetyl-D-mannosaminouronate + 2 NADH + 3 H+ | cytosol | 1.1.1.-, 1.1.1.336 | WP_000779497.1 | -
rxn00461_c0: Phosphoenolpyruvate:UDP-N-acetyl-D-glucosamine 1-carboxyvinyl-transferase | UDP-N-acetylglucosamine + Phosphoenolpyruvate => Phosphate + UDP-N-acetylglucosamine enolpyruvate | cytosol | 2.5.1.7 | WP_000046602.1 or WP_000358006.1 | -
rxn00295_c0: UDP-N-acetyl-D-glucosamine 4-epimerase | UDP-N-acetylglucosamine => UDP-N-acetyl-D-galactosamine | cytosol | 5.1.3.2, 5.1.3.7 | - | -